16bestgem Ectocarpus sp7: phosphatidate biosynthesis (yeast)
Organism: Ectocarpus
5 reactions and 49 genes.

- glycerone phosphate + NADH + H+ => NAD+ + sn-glycerol 3-phosphate in the cytosol. sn-Glycerol-3-phosphate:NAD+ 2-oxidoreductase, encoded by (Ec_27_006990_1) or (Ec_27_002200_2 and Ec_27_002200_1) or (Ec_05_004870_1) or (Ec_19_004200_1) or (Ec_19_001930_1) or (Ec_19_001930_1 and Ec_27_006990_1).
- oleoyl-CoA + sn-glycerol 3-phosphate => 1-oleoyl-sn-glycerol 3-phosphate + CoA in the cytosol. RXNQT-4385, encoded by (Ec_01_003960_1) or (Ec_02_001440_1) or (Ec_12_001230_1) or (Ec_12_003130_2 and Ec_01_002830_1 and Ec_28_003560_2 and Ec_04_001090_4) or (Ec_24_002440_1) or (Ec_14_004300_2 and Ec_08_004330_2 and Ec_01_008050_3 and Ec_26_002570_3 and Ec_10_004510_2 and Ec_26_003750_2 and Ec_20_004310_3 and Ec_04_001000_2) or (Ec_13_002920_2) or (Ec_14_004300_2 and Ec_08_004330_2 and Ec_12_003130_2 and Ec_01_008050_3 and Ec_26_002570_3 and Ec_10_004510_2 and Ec_26_003750_2 and Ec_28_003560_2 and Ec_20_004310_3 and Ec_01_002830_1 and Ec_04_001000_2 and Ec_04_001090_4) or (Ec_25_000120_1).
- oleoyl-CoA + 1-oleoyl-sn-glycerol 3-phosphate => bisoleoyl phosphatidate + CoA in the cytosol. 1-acylglycerol-3-phosphate O-acyltransferase, encoded by (Ec_02_000920_1) or (Ec_26_004980_1) or (Ec_12_004670_1) or (Ec_21_003120_1) or (Ec_02_006160_1) or (Ec_04_002700_1) or (Ec_24_003010_1) or (Ec_19_002890_1 and Ec_19_002900_1) or (Ec_21_003240_1) or (Ec_02_002040_1) or (Ec_17_001090_1) or (Ec_07_005470_1) or (Ec_19_002900_1) or (Ec_26_001280_1) or (Ec_07_005470_1 and Ec_02_000920_1) or (Ec_04_001880_1 and Ec_27_005000_1 and Ec_27_005000_2) or (Ec_06_003760_1) or (Ec_27_004770_3 and Ec_27_004770_1) or (Ec_16_005200_1 and Ec_00_000830_1) or (Ec_06_000650_1).
- glycerone phosphate + oleoyl-CoA => 1-oleoyl-2-lyso-glycerone phosphate + CoA in the cytosol. RXN-15044, encoded by (Ec_02_001440_1) or (Ec_24_002440_1) or (Ec_18_001980_1).
- 1-oleoyl-2-lyso-glycerone phosphate + NADPH + H+ => 1-oleoyl-sn-glycerol 3-phosphate + NADP+ in the cytosol. acylglycerone-phosphate reductase, encoded by Ec_14_001330_1.

Genes: Ec_27_006990_1, Ec_27_002200_2, Ec_27_002200_1, Ec_05_004870_1, Ec_19_004200_1, Ec_19_001930_1, Ec_02_000920_1, Ec_26_004980_1, Ec_12_004670_1, Ec_21_003120_1, Ec_02_006160_1, Ec_04_002700_1, Ec_24_003010_1, Ec_19_002890_1, Ec_19_002900_1, Ec_21_003240_1, Ec_02_002040_1, Ec_17_001090_1, Ec_07_005470_1, Ec_26_001280_1, Ec_04_001880_1, Ec_27_005000_1, Ec_27_005000_2, Ec_06_003760_1, Ec_27_004770_3, Ec_27_004770_1, Ec_16_005200_1, Ec_00_000830_1, Ec_06_000650_1, Ec_02_001440_1, Ec_24_002440_1, Ec_18_001980_1, Ec_01_003960_1, Ec_12_001230_1, Ec_12_003130_2, Ec_01_002830_1, Ec_28_003560_2, Ec_04_001090_4, Ec_14_004300_2, Ec_08_004330_2, Ec_01_008050_3, Ec_26_002570_3, Ec_10_004510_2, Ec_26_003750_2, Ec_20_004310_3, Ec_04_001000_2, Ec_13_002920_2, Ec_25_000120_1, Ec_14_001330_1